One subsystem of KBase model GCF_000237145.1, a genome-scale metabolic model of Actinoplanes sp. SE50/110: 3 reactions and 2 genes.
The model file names no subsystems; reactions are grouped by the subsystem or pathway that their identifiers have in BiGG, VMH, KEGG or MetaCyc, so a group may be only a fragment of its pathway.

reaction | equation | compartment | EC | gene rule | PMID
Tyramine:oxygen oxidoreductase(deaminating)(flavin-containing) | H2O + O2 + Tyramine -> NH3 + H2O2 + 4-Hydroxyphenylacetaldehyde | cytosol | 1.4.3.21, 1.4.3.4, 1.4.3.6 | ACPL_RS18895 | -
5-Oxopent-3-ene-1,2,5-tricarboxylate carboxy-lyase | H+ + 5-Carboxy-2-oxohept-3-enedioate -> CO2 + 2-Hydroxyhepta-2,4-dienedioate | cytosol | 4.1.1.68 | ACPL_RS20050 | -
rxn02885 | 2-Hydroxyhepta-2,4-dienedioate -> 2-Oxohept-3-enedioate | cytosol | 5.3.2.M1, 5.3.3.- | ACPL_RS20050 | -

Subsystem: Tyrosine metabolism